One subsystem of Roseibacterium-elongatum (paromita98/RECONSTRUCTION-OF-GENOME-SCALE-METABOLIC-MODEL), a genome-scale metabolic model of Roseicyclus elongatus: 5 reactions and 2 genes.

1. UDP-3-O-[(3R)-3-hydroxymyristoyl]-N-acetylglucosamine amidohydrolase, EC 3.5.1.108
   H2O + UDP-3-O-(beta-hydroxymyristoyl)-N-acetylglucosamine <-> Acetate + UDP-3-O-(beta-hydroxymyristoyl)-D-glucosamine  (cytosol)
   Genes: NZ_CP004372_1_3288502_3287651

2. (3R)-3-hydroxymyristoyl-[acyl-carrier protein]:UDP-3-O-[(3R)-3-hydroxymyristoyl]-alpha-D-glucosamine N-acetyltransferase, EC 2.3.1.191
   UDP-3-O-(beta-hydroxymyristoyl)-D-glucosamine + HMA -> H+ + UDP-2,3-bis(3-hydroxytetradecanoyl)glucosamine + ACP  (cytosol)

3. UDP-2,3-bis[(3R)-3-hydroxymyristoyl]-alpha-D-glucosamine 2,3-bis[(3R)-3-hydroxymyristoyl]-beta-D-glucosaminyl 1-phosphate phosphohydrolase, EC 3.6.1.54
   H2O + UDP-2,3-bis(3-hydroxytetradecanoyl)glucosamine -> 2 H+ + UMP + Lipid X  (cytosol)

4. UDP-2,3-bis(3-hydroxytetradecanoyl)glucosamine:2,3-bis-(3-hydroxytetradecanoyl)-alpha-D-glucosaminyl-1-phosphate 2,3-bis(3-hydroxytetradecanoyl)-glucosaminyltransferase, EC 2.4.1.182
   UDP-2,3-bis(3-hydroxytetradecanoyl)glucosamine + Lipid X <-> UDP + Lipid A disaccharide  (cytosol)

5. ATP:2,3,2',3'-tetrakis(3-hydroxytetradecanoyl)-D-glucosaminyl-beta-D-1,6-glucosaminyl-alpha-phosphate 4-O'-phosphotransferase, EC 2.7.1.130
   ATP + Lipid A disaccharide -> H+ + ADP + Lipid IV(A)  (cytosol)
   Genes: NZ_CP004372_1_840692_841669

Genes: NZ_CP004372_1_3288502_3287651, NZ_CP004372_1_840692_841669

Subsystem: lipid IVA biosynthesis (2,3-diamino-2,3-dideoxy-D-glucopyranose-containing)